AOryzifermentans (Anna-cell/mimeco): UDP-N-acetyl-D-galactosamine biosynthesis III
Organism: an organism or community that the file does not name
6 reactions and 1 gene.

1. D-glucose-6-phosphate aldose-ketose-isomerase (rxn00558_c0), EC 5.3.1.9
   D-glucose-6-phosphate <-> D-fructose-6-phosphate  (cytosol)

2. L-glutamine:D-fructose-6-phosphate isomerase (deaminating) (rxn00555_c0), EC 2.6.1.16, 5.3.1.19
   L-Glutamine + D-fructose-6-phosphate <-> L-Glutamate + D-Glucosamine phosphate  (cytosol)
   Genes: WP_089179214.1

3. L-glutamine:D-fructose-6-phosphate isomerase (deaminating) (rxn15064_c0), EC 2.6.1.16, 5.3.1.19
   L-Glutamine + 6-O-phosphonato-beta-D-fructofuranose <-> L-Glutamate + D-Glucosamine phosphate  (cytosol)
   Genes: WP_089179214.1

4. beta-D-Glucose 6-phosphate ketol-isomerase (rxn02380_c0), EC 5.3.1.9
   beta-D-Glucose 6-phosphate <-> D-fructose-6-phosphate  (cytosol)

5. alpha-D-Glucose 6-phosphate ketol-isomerase (rxn01977_c0), EC 5.3.1.9
   D-glucose-6-phosphate <-> beta-D-Glucose 6-phosphate  (cytosol)

6. alpha-D-Glucose 6-phosphate ketol-isomerase (rxn15364_c0), EC 5.3.1.9
   6-O-phosphonato-alpha-D-glucopyranose <-> 6-O-phosphonato-beta-D-fructofuranose  (cytosol)